Valine, leucine and isoleucine biosynthesis in Merdimmobilis hominis
Subsystem of 1841867.273 (emmamglass/ProbioticsAndWomensHealth), a genome-scale metabolic model of Merdimmobilis hominis. It holds 4 reactions and 3 genes.
The model file names no subsystems; reactions are grouped by the subsystem or pathway that their identifiers have in BiGG, VMH, KEGG or MetaCyc, so a group may be only a fragment of its pathway.
Identifiers like lrn:CMV25_06685 are KEGG genes, often of other species, which seem to stand in for this genome's matching genes.

1. Valine--Pyruvate Aminotransferase, EC 2.6.1.66
   L-Valine + Pyruvate <-> L-Alanine + 3-Methyl-2-oxobutanoate  (cytosol)
   Genes: lrn:CMV25_06685

2. 2-Isopropylmalate Synthase, EC 2.3.3.13, 4.1.3.12
   3-Methyl-2-oxobutanoate + H2O + Acetyl-CoA -> 2-Isopropylmalate + CoA + H+  (cytosol)
   Genes: ccel:CCDG5_1638 or cdy:F3K33_10860

3. L-Isoleucine:NAD+ oxidoreductase(deaminating), EC 1.4.1.9
   L-Isoleucine + H2O + NAD <-> 3MOP + NADH + NH3 + H+  (cytosol)

4. Pyruvate:2-Oxobutanoate Acetaldehydetransferase (Decarboxylating), EC 2.2.1.6
   Pyruvate + H+ + 2-Oxobutyrate <-> 2-Aceto-2-hydroxybutanoate + CO2  (cytosol)